One subsystem of R_gnavus (DriesClose/Validation-PaRMMoSaHN), a genome-scale metabolic model of an organism or community that the file does not name: 7 reactions and 2 genes.

1. L-Cysteine hydrogen-sulfide-lyase (deaminating; pyruvate-forming), EC 4.4.1.1, 4.2.1.15
   H2O + L-Cysteine → H+ + Pyruvate + NH3 + H2S  (cytosol)
   Genes: BPNJPA_09045 or BPNJPA_14750
   KEGG R00782; MetaNetX MNXR96994

2. L-Cystine L-Cysteine-lyase (deaminating), EC 4.4.1.1, 4.2.1.15
   H2O + L-Cystine ⇌ Pyruvate + NH3 + Thiocysteine  (cytosol)
   Genes: BPNJPA_09045 or BPNJPA_14750
   KEGG R02408; MetaNetX MNXR96943

3. Cystathionine L-homocysteine-lyase (deaminating), EC 4.4.1.13, 4.4.1.6, 4.4.1.8
   H2O + Cystathionine → Pyruvate + NH3 + Homocysteine  (cytosol)
   Genes: BPNJPA_09045

4. Selenocystathionine L-homocysteine-lyase (deaminating), EC 4.4.1.13, 4.4.1.6, 4.4.1.8
   H2O + Selenocystathionine → Pyruvate + NH3 + Selenohomocysteine  (cytosol)
   Genes: BPNJPA_09045
   KEGG R04941; MetaNetX MNXR104316

5. S-Alkyl-L-cysteine alkylthiol-lyase (deaminating), EC 4.4.1.13, 4.4.1.6, 4.4.1.8
   H2O + H+ + S-Alkyl-L-cysteine → Pyruvate + NH3 + Alkyl thiol  (cytosol)
   Genes: BPNJPA_09045
   KEGG R02953; MetaNetX MNXR107849

6. RS-CH2-CH(NH3+)COO- thiol-lyase (deaminating), EC 4.4.1.13, 4.4.1.6, 4.4.1.8
   H2O + H+ + S-Aryl-L-cysteine → Pyruvate + NH3 + RSH  (cytosol)
   Genes: BPNJPA_09045
   KEGG R03528; MetaNetX MNXR108231

7. L-cystathionine L-homocysteine-lyase (deaminating; pyruvate-forming), EC 4.4.1.13, 4.4.1.6, 4.4.1.8
   H2O + (2R)-2-azaniumyl-4-{[(2R)-2-azaniumyl-2-carboxylatoethyl]sulfanyl}butanoate → Pyruvate + NH3 + Homocysteine  (cytosol)
   Genes: BPNJPA_09045

Subsystem: glucosinolate biosynthesis from trihomomethionine